The Consensus Genome-Scale Metabolic Model of Yeast (hongzhonglu/digital_cell_course): Tyrosine metabolism
Organism: Saccharomyces cerevisiae S288C
10 reactions and 7 genes.

- H+ + indol-3-ylacetaldehyde + NADH => NAD + tryptophol in the cytoplasm. aldehyde dehydrogenase (tryptophol, NAD) (EC 1.1.1.-, 1.1.1.1, 1.1.1.284), encoded by ADH5 or SFA1 or ADH1. PMID 12702265.
- H+ + indol-3-ylacetaldehyde + NADH => NAD + tryptophol in the mitochondrion. aldehyde dehydrogenase (tryptophol, NAD) (EC 1.1.1.1), encoded by ADH4 or ADH3. PMID 12499363.
- formaldehyde + glutathione + NAD => H+ + NADH + S-formylglutathione in the cytoplasm. formaldehyde dehydrogenase (EC 1.1.1.-, 1.1.1.1, 1.1.1.284), encoded by SFA1.
- 3-(4-hydroxyphenyl)pyruvate + L-glutamate <=> 2-oxoglutarate + L-tyrosine in the cytoplasm. tyrosine transaminase (EC 2.6.1.39, 2.6.1.57), encoded by ARO8. PMID 9491082, 9491083.
- 3-(4-hydroxyphenyl)pyruvate + L-glutamate => 2-oxoglutarate + L-tyrosine in the peroxisome. tyrosine transaminase (EC 2.6.1.1), encoded by AAT2.
- H2O + O(4)-phospho-L-tyrosine => L-tyrosine + phosphate in the cytoplasm. acid phosphatase / phosphotransferase, no gene assigned. added after the Biolog update (PR #149); rhea:30863;O(4)-phospho-L-tyrosine_P Source
- 3-(4-hydroxyphenyl)pyruvate + oxygen => CO2 + homogentisate in the cytoplasm. 4-Hydroxyphenylpyruvate:oxygen oxidoreductase (hydroxylating,decarboxylating) (EC 1.13.11.27), no gene assigned. added after the Biolog update (PR #149); rhea:16189;L-tyrosine_N Source
- oxygen + homogentisate => H+ + 4-maleylacetoacetate in the cytoplasm. Homogentisate:oxygen 1,2-oxidoreductase (decyclizing) (EC 1.13.11.5), no gene assigned. added after the Biolog update (PR #149); rhea:15449;L-tyrosine_N Source
- 4-maleylacetoacetate => 4-fumarylacetoacetate in the cytoplasm. 4-Maleylacetoacetate cis-trans-isomerase (EC 5.2.1.2), no gene assigned. added after the Biolog update (PR #149); rhea:14817;L-tyrosine_N Source
- H2O + 4-fumarylacetoacetate => fumarate + H+ + acetoacetate in the cytoplasm. 4-fumarylacetoacetate fumarylhydrolase (EC 3.7.1.2), no gene assigned. added after the Biolog update (PR #149); rhea:10244;L-tyrosine_N Source

Genes: ADH5, SFA1, ADH1, ADH4, ADH3, ARO8, AAT2